AGORA2 Salmonella enterica subsp enterica serovar Agona str 32 A 00: Glutamate metabolism
Organism: Salmonella enterica subsp enterica serovar Agona str 32 A 00
12 reactions and 18 genes.

1. D-Glutamate hydro-lyase (cyclizing) (GLUHL)
   D-Glutamate ⇌ 5-Oxo-D-proline + H2O  (cytosol)
   Genes: SA32_RS09290

2. glutamate racemase (GLUR), EC 5.1.1.3
   D-Glutamate ⇌ L-glutamate  (cytosol)
   Genes: 1265646.3.2696.peg

3. L-Alanine Transaminase (ALATA_L), EC 2.6.1.2
   2-Oxoglutarate + L-alanine ⇌ L-glutamate + Pyruvate  (cytosol)
   Genes: 1265646.3.2088.peg

4. ATP:L-glutamate 1-phosphotransferase (G1PT)
   ATP + L-glutamate + H+ ⇌ ADP + L-Glutamyl 1-phosphate  (cytosol)
   Genes: SA32_RS07625 or WP_000111274.1

5. Glutamine Synthetase (GLNS), EC 6.3.1.2
   ATP + L-glutamate + Ammonium → ADP + L-glutamine + H+ + phosphate  (cytosol)
   Genes: 1265646.3.2398_18.peg

6. glutaminase (GLUN), EC 1.4.1.13, 1.4.7.1, 3.5.1.2, 3.5.1.38, 4.3.3.6, 6.3.4.2, 6.3.5.2, 6.3.5.4, 6.3.5.5
   L-glutamine + H2O → L-glutamate + Ammonium  (cytosol)
   Genes: 1265646.3.2698.peg

7. Glutamate Decarboxylase (GLUDC), EC 4.1.1.15
   L-glutamate + H+ → 4-Aminobutanoate + CO2  (cytosol)
   Genes: WP_000978690.1 or WP_001278580.1

8. 4-aminobutyrate transaminase (ABTA), EC 2.6.1.19
   4-Aminobutanoate + 2-Oxoglutarate → L-glutamate + Succinic semialdehyde  (cytosol)
   Genes: SA32_RS09065

9. L-Glutamate:NADP+ oxidoreductase (transaminating) (GLUOX), EC 1.4.1.13
   2 L-glutamate + NADP+ ⇌ 2-Oxoglutarate + L-glutamine + H+ + NADPH  (cytosol)
   Genes: SA32_RS10205 and (SA32_RS10210 or SA32_RS09235 or SA32_RS23335)

10. glutamate synthase (NADH2) (GLUSx), EC 1.4.1.13
   2-Oxoglutarate + L-glutamine + H+ + NADH → 2 L-glutamate + NAD+  (cytosol)
   Genes: 1265646.3.3591_2.peg or 1265646.3.636_1.peg or 1265646.3.637_2.peg

11. 1-pyrroline-5-carboxylate dehydrogenase (P5CD), EC 1.5.1.12
   1-Pyrroline-5-carboxylate + 2 H2O + NAD+ → L-glutamate + H+ + NADH  (cytosol)
   Genes: SA32_RS28525

12. 1-pyrroline-5-carboxylate dehydrogenase (PUTA3), EC 1.5.1.12
   L-Glutamate 5-semialdehyde + H2O + NAD+ → L-glutamate + 2 H+ + NADH  (cytosol)
   Genes: SA32_RS28525

Genes: SA32_RS09065, 1265646.3.2088.peg, SA32_RS07625, WP_000111274.1, 1265646.3.2398_18.peg, WP_000978690.1, WP_001278580.1, SA32_RS09290, 1265646.3.2698.peg, SA32_RS10205, SA32_RS10210, SA32_RS09235, SA32_RS23335, 1265646.3.2696.peg, 1265646.3.3591_2.peg, 1265646.3.636_1.peg, 1265646.3.637_2.peg, SA32_RS28525